Organism: Rattus norvegicus
Category: Metabolic

Description:
A triglyceride (TG, triacylglycerol, TAG, or triacylglyceride) is an ester derived from glycerol and three fatty acids. Triglycerides are the main constituents of body fat in humans and other animals, as well as vegetable fat. They are also present in the blood to enable the bidirectional transference of adipose fat and blood glucose from the liver, and are a major component of human skin oils (Wikipedia). De novo biosynthesis of triglycerides is also known as the phosphatidic acid pathway, and it is mainly associated with the liver and adipose tissue. All membrane-localized enzymes are coloured dark green in the image. First, dihydroxyacetone phosphate (or glycerone phosphate) from glycolysis is used by the cytosolic enzyme glycerol-3-phosphate dehydrogenase [NAD(+)] to synthesize sn-glycerol 3-phosphate. Second, the mitochondrial outer membrane enzyme glycerol-3-phosphate acyltransferase esterifies an acyl-group to the sn-1 position of sn-glycerol 3-phosphate to form 1-acyl-sn-glycerol 3-phosphate (lysophosphatidic acid or LPA). The next three steps are localized to the endoplasmic reticulum membrane. The enzyme 1-acyl-sn-glycerol-3-phosphate acyltransferase converts LPA into phosphatidic acid (1,2-diacyl-sn-glycerol 3-phosphate) by esterifying an acyl-group to the sn-2 position of the glycerol backbone. Next, magnesium-dependent phosphatidate phosphatase catalyzes the conversion of phosphatidic acid into diacylglycerol. Last, the enzyme diacylglycerol O-acyltransferase synthesizes triacylglycerol from diacylglycerol and a fatty acyl-CoA.

Reactions:
1. NADH + Dihydroxyacetone phosphate + Hydrogen Ion => NAD + Glycerol 3-phosphate; catalyst: Glycerol-3-phosphate dehydrogenase [NAD(+)], cytoplasmic (Gpd1l)
2. Dihomo-gamma-Linolenoyl-CoA + Glycerol 3-phosphate => Coenzyme A + LPA(20:3(8Z,11Z,14Z)/0:0); catalyst: Glycerol-3-phosphate acyltransferase 2, mitochondrial (Gpat2)
3. Transport: LPA(20:3(8Z,11Z,14Z)/0:0) [Mitochondrial Outer Membrane] => LPA(20:3(8Z,11Z,14Z)/0:0) [Endoplasmic Reticulum Membrane]
4. Eicosatetraenoyl-CoA + LPA(20:3(8Z,11Z,14Z)/0:0) => Coenzyme A + PA(20:3(8Z,11Z,14Z)/20:4(8Z,11Z,14Z,17Z)); catalyst: 1-acylglycerol-3-phosphate O-acyltransferase 1
5. Water + PA(20:3(8Z,11Z,14Z)/20:4(8Z,11Z,14Z,17Z)) => DG(20:3(8Z,11Z,14Z)/20:4(8Z,11Z,14Z,17Z)/0:0) + Phosphate; catalyst: Lipin 2
6. DG(20:3(8Z,11Z,14Z)/20:4(8Z,11Z,14Z,17Z)/0:0) + Eicosatetraenoyl-CoA => Coenzyme A + TG(20:3(8Z,11Z,14Z)/20:4(8Z,11Z,14Z,17Z)/20:4(8Z,11Z,14Z,17Z)); catalyst: Diacylglycerol O-acyltransferase (Dgat1)

Linked pathways:
Glycolysis via Dihydroxyacetone phosphate

Proteins:
Glycerol-3-phosphate dehydrogenase [NAD(+)] (Gpd1l, D3ZAP9); Glycerol-3-phosphate acyltransferase 2, mitochondrial (Gpat2, D3ZI76); 1-acylglycerol-3-phosphate O-acyltransferase 1; Lipin 2; Diacylglycerol O-acyltransferase 1 (Dgat1, Q9ERM3)

Metabolites:
Coenzyme A; DG(20:3(8Z,11Z,14Z)/20:4(8Z,11Z,14Z,17Z)/0:0); Dihomo-gamma-Linolenoyl-CoA; Dihydroxyacetone phosphate; Eicosatetraenoyl-CoA; Glycerol 3-phosphate; Hydrogen Ion; LPA(20:3(8Z,11Z,14Z)/0:0); NAD; NADH; PA(20:3(8Z,11Z,14Z)/20:4(8Z,11Z,14Z,17Z)); Phosphate; TG(20:3(8Z,11Z,14Z)/20:4(8Z,11Z,14Z,17Z)/20:4(8Z,11Z,14Z,17Z)); Water

Pathway: De Novo Triacylglycerol Biosynthesis TG(20:3(8Z,11Z,14Z)/20:4(8Z,11Z,14Z,17Z)/20:4(8Z,11Z,14Z,17Z)) (SMP0091995, PW093016)